Sphingolipid metabolism in an organism or community that the file does not name
Subsystem of Tdel_harm (saranicolesousa/S4WC), a genome-scale metabolic model of an organism or community that the file does not name. It holds 7 reactions and 7 genes.
The model file names no subsystems; reactions are grouped by the subsystem or pathway that their identifiers have in BiGG, VMH, KEGG or MetaCyc, so a group may be only a fragment of its pathway.

1. Palmitoyl-CoA:L-serine C-palmitoyltransferase (decarboxylating) (2.3.1.50)
   H+ + palmitoyl-CoA(4-) + L-serine zwitterion => 3-dehydrosphinganinium(1+) + carbon dioxide + coenzyme A(4-)  (cytosol)
   Genes: CCE90562
   KEGG R01281

2. Sphinganine:NADP+ 3-oxidoreductase (1.1.1.102)
   3-dehydrosphinganinium(1+) + H+ + NADPH(4-) => NADP(3-) + sphinganine(1+)  (cytosol)
   Genes: CCE92266 or CCE93041
   KEGG R02978

3. sphinganine,ferrocytochrome b5:oxygen oxidoreductase (C4-hydroxylating)(1.14.18.5)
   2 H+ + 2 ferrocytochrome b5 + dioxygen + sphinganine(1+) => water + 2 ferricytochrome b5 + phytosphingosine(1+)  (cytosol)
   Genes: CCE92556
   KEGG R06525

4. ATP:sphinganine 1-phosphotransferase (2.7.1.91)
   ATP(4-) + sphinganine(1+) => ADP(3-) + H+ + sphinganine 1-phosphate  (cytosol)
   Genes: CCE93789
   KEGG R02976

5. 3-sn-phosphatidate phosphohydrolase (3.1.3.4)
   water + sphinganine 1-phosphate => hydrogenphosphate + sphinganine(1+)  (cytosol)
   Genes: CCE93642
   KEGG R06520

6. Sphinganine-1-phosphate pamlmitaldehyde-lyase (4.1.2.27)
   sphinganine 1-phosphate => O-phosphonatoethanaminium(1-) + hexadecanal  (cytosol)
   Genes: CCE92560
   KEGG R02464

7. ATP:sphingosine 1-phosphotransferase (2.7.1.91)
   ATP(4-) + sphingosine(1+) => ADP(3-) + H+ + sphingosine 1-phosphate(1-)  (cytosol)
   Genes: CCE93789
   KEGG R01926

Genes: CCE92266, CCE93041, CCE92556, CCE90562, CCE93789, CCE93642, CCE92560